Phenylalanine metabolism in Streptococcus pneumoniae BS458
Subsystem of AGORA2 Streptococcus pneumoniae BS458, a genome-scale metabolic model of Streptococcus pneumoniae BS458, version 2.01. It holds 11 reactions and 12 genes.

1. 3-deoxy-D-arabino-heptulosonate 7-phosphate synthetase, EC 4.1.2.15
   D-Erythrose 4-phosphate + H2O + Phosphoenolpyruvate -> 2-Dehydro-3-deoxy-D-arabino-heptonate 7-phosphate + phosphate  (cytosol)
   Genes: (CGSSPBS458_RS10005 or CGSSPBS458_RS10000) and unknown genes

2. 3-dehydroquinate synthase, EC 4.2.3.4
   2-Dehydro-3-deoxy-D-arabino-heptonate 7-phosphate -> 3-Dehydroquinate + phosphate  (cytosol)
   Genes: CGSSPBS458_RS02150

3. 3-dehydroquinate dehydratase, irreversible, EC 4.2.1.10
   3-Dehydroquinate -> 3-Dehydroshikimate + H2O  (cytosol)
   Genes: CGSSPBS458_RS02140

4. shikimate dehydrogenase, EC 1.1.1.25
   3-Dehydroshikimate + H+ + NADPH <-> NADP+ + Shikimate  (cytosol)
   Genes: CGSSPBS458_RS02145

5. shikimate kinase, EC 2.7.1.71
   ATP + Shikimate -> ADP + H+ + Shikimate 5-phosphate  (cytosol)
   Genes: 512769.4.460_1.peg

6. 3-phosphoshikimate 1-carboxyvinyltransferase, EC 2.5.1.19
   Phosphoenolpyruvate + Shikimate 5-phosphate <-> 5-O-(1-Carboxyvinyl)-3-phosphoshikimate + phosphate  (cytosol)
   Genes: 512769.4.459_6.peg

7. chorismate synthase, EC 4.2.3.5
   5-O-(1-Carboxyvinyl)-3-phosphoshikimate -> chorismate + phosphate  (cytosol)
   Genes: 512769.4.456_9.peg

8. chorismate mutase, EC 5.4.99.5
   chorismate -> Prephenate  (cytosol)
   Genes: 512769.4.667_10.peg

9. L-arogenate:2-oxoglutarate aminotransferase, EC 2.6.1.57
   L-Arogenate + Oxaloacetate <-> L-aspartate + Prephenate  (cytosol)
   Genes: 512769.4.1643_21.peg or 512769.4.1722_18.peg

10. prephenate dehydratase, EC 4.2.1.51
   H+ + Prephenate -> CO2 + H2O + keto-phenylpyruvate  (cytosol)
   Genes: 512769.4.461_13.peg

11. Phenylalanine Transaminase, EC 2.6.1.1, 2.6.1.42, 2.6.1.5, 2.6.1.57, 2.6.1.58, 2.6.1.9
   2-Oxoglutarate + L-phenylalanine <-> L-glutamate + keto-phenylpyruvate  (cytosol)
   Genes: 512769.4.1643_21.peg or 512769.4.1722_18.peg